One subsystem of Generic genome-scale metabolic model of Homo sapiens (QuantitativeBiology/ai-hackathon-humangem), a genome-scale metabolic model of Homo sapiens: 66 reactions and 65 genes.

1. cytochrome P450 (testosterone), EC 1.14.14.1
   2 H+ + O2 + testosterone → 19-hydroxytestosterone + H2O  (cytosol)
   Genes: CYP19A1
   Evidence: PMID 34095690

2. cytochrome P450 (19-hydroxytestosterone), EC 1.14.14.1
   19-hydroxytestosterone + 2 H+ + O2 → 19-oxo-testosterone + 2 H2O  (cytosol)
   Genes: CYP19A1
   Evidence: PMID 34095690

3. cytochrome P450 (19-oxo-testosterone), EC 1.14.14.1
   19-oxo-testosterone + NADPH + O2 → estradiol-17beta + formate + H2O + NADP+  (cytosol)
   Genes: CYP19A1
   Evidence: PMID 34095690
   MetaNetX MNXR135211

4. Estradiol-17beta:NADP+ 17-oxidoreductase, EC 1.1.1.62
   estrone + H+ + NADPH ⇌ estradiol-17beta + NADP+  (cytosol)
   Genes: HSD17B6 or HSD17B2 or HSD17B1 or HSD17B7 or HSD17B12 or HSD17B11 or HSD17B8
   Evidence: PMID 19027824
   Rhea 24616; KEGG R02353; MetaNetX MNXR191429

5. unspecific monooxygenase (estradiol-17beta), EC 1.14.14.1
   estradiol-17beta + H+ + NADPH + O2 → 2-hydroxyestradiol-17beta + H2O + NADP+  (cytosol)
   Genes: CYP3A43 or CYP2D6 or CYP3A5 or CYP2C18 or CYP2E1 or CYP2J2 or CYP19A1 or CYP1B1 or CYP2C9 or CYP2C8 or CYP1A1 or CYP1A2 or CYP4B1 or CYP3A4 or CYP3A7 or CYP2C19 or CYP2S1 or CYP4F11 or CYP4Z1 or CYP4F12 or CYP2B6 or CYP2F1 or CYP2A13 or CYP2A7 or CYP2A6
   Evidence: PMID 9380738
   KEGG R03090; MetaNetX MNXR146286

6. catechol O-methyltransferase (2-hydroxy-3-methoxy-17beta-estradiol), EC 2.1.1.6
   2-hydroxy-3-methoxy-17beta-estradiol + H+ + SAH ⇌ 2-hydroxyestradiol-17beta + SAM  (cytosol)
   Genes: COMT or LRRC51
   Evidence: PMID 9380738, 11559542, 9380738, 11559542, 11559542, 9380738, 9380738, 11559542
   MetaNetX MNXR188764

7. catechol O-methyltransferase (2-hydroxyestradiol-17beta), EC 2.1.1.6
   2-hydroxyestradiol-17beta + SAM ⇌ 2-methoxyestradiol-17beta + H+ + SAH  (cytosol)
   Genes: COMT or LRRC51
   Evidence: PMID 11559542
   Rhea 53088; KEGG R04764; MetaNetX MNXR188782

8. peroxidase (17beta-estradiol-2,3-semiquinone), EC 1.11.1.7, 1.11.1.8, 1.11.2.2
   17beta-estradiol-2,3-semiquinone + 2 H2O ⇌ 2-hydroxyestradiol-17beta + H+ + H2O2  (cytosol)
   Genes: MPO or TPO or PRDX6 or EPX or LPO

9. cytochrome P450 (estradiol-17beta), EC 1.14.14.55
   estradiol-17beta + H+ + NADPH + O2 → 4-hydroxy-17beta-estradiol + H2O + NADP+  (cytosol)
   Genes: CYP3A4
   Evidence: PMID 1449532, 9380738, 9380738, 1449532, 1449532, 9380738, 9380738, 1449532
   MetaNetX MNXR102261

10. catechol O-methyltransferase (4-hydroxy-17beta-estradiol), EC 2.1.1.6
   4-hydroxy-17beta-estradiol + SAM ⇌ 4-methoxy-17beta-estradiol + H+ + SAH  (cytosol)
   Genes: COMT or LRRC51
   Evidence: PMID 9380738, 11559542, 11559542, 11559542, 11559542, 9380738, 9380738, 9380738

11. peroxidase (17beta-estradiol-3,4-semiquinone), EC 1.11.1.7, 1.11.1.8, 1.11.2.2
   17beta-estradiol-3,4-semiquinone + 2 H2O ⇌ 4-hydroxy-17beta-estradiol + H2O2  (cytosol)
   Genes: MPO or TPO or PRDX6 or EPX or LPO
   MetaNetX MNXR158472

12. 19-hydroxyandrostenedione,NADPH-hemoprotein reductase:oxygen 19-oxidoreductase, EC 1.14.14.1
   4-androstene-3,17-dione + 2 H+ + O2 → 19-hydroxyandrostenedione + H2O  (cytosol)
   Genes: CYP19A1
   Evidence: PMID 34095690
   Rhea 38203; KEGG R04759

13. cytochrome P450 (19-hydroxyandrostenedione), EC 1.14.14.1
   19-hydroxyandrostenedione + 2 H+ + O2 → 19-oxoandrostenedione + 2 H2O  (cytosol)
   Genes: CYP19A1
   Evidence: PMID 34095690

14. cytochrome P450 (19-oxoandrostenedione), EC 1.14.14.1
   19-oxoandrostenedione + NADPH + O2 → estrone + formate + H2O + NADP+  (cytosol)
   Genes: CYP19A1
   Evidence: PMID 34095690
   Rhea 38207; KEGG R02351; MetaNetX MNXR134312

15. 3'-Phosphoadenylylsulfate:estrone 3-sulfotransferase, EC 2.8.2.4
   estrone + PAPS → estrone 3-sulfate + H+ + PAP  (cytosol)
   Genes: SULT1E1 or SULT1A1 or SULT1A3
   Rhea 15973; KEGG R02350; MetaNetX MNXR190966

16. Estrone 3-sulfate sulfohydrolase, EC 3.1.6.1, 3.1.6.2
   estrone 3-sulfate + H2O → estrone + H+ + sulfate  (cytosol)
   Genes: STS
   Evidence: PMID 37951289
   Rhea 31056, 31055; KEGG R03980; MetaNetX MNXR104606

17. cytochrome P450 (estrone), EC 1.14.14.55
   estrone + H+ + NADPH + O2 → 4-hydroxyestrone + H2O + NADP+  (cytosol)
   Genes: CYP3A4
   Evidence: PMID 9380738, 1449532, 9380738, 9380738, 9380738, 1449532, 1449532, 1449532
   MetaNetX MNXR103522

18. catechol O-methyltransferase (4-hydroxyestrone), EC 2.1.1.6
   4-hydroxyestrone + SAM ⇌ 4-methoxyestrone + H+ + SAH  (cytosol)
   Genes: COMT or LRRC51
   Evidence: PMID 9380738, 11559542, 11559542, 11559542, 9380738, 11559542, 9380738, 9380738
   MetaNetX MNXR103526

19. peroxidase (4-hydroxyestrone), EC 1.11.1.7, 1.11.1.8, 1.11.2.2
   4-hydroxyestrone + H+ + H2O2 ⇌ estrone-3,4-semiquinone + 2 H2O  (cytosol)
   Genes: MPO or TPO or PRDX6 or EPX or LPO

20. estrone-3,4-semiquinone to estrone-3,4-quinone conversion
   estrone-3,4-semiquinone + O2 → estrone-3,4-quinone + H+ + O2-  (cytosol)
   Evidence: PMID 9380738, 9380738, 9380738
   MetaNetX MNXR103533

21. glutathione transferase (4-hydroxyestrone-2-S-glutathione), EC 2.5.1.18
   4-hydroxyestrone-2-S-glutathione ⇌ estrone-3,4-quinone + GSH  (cytosol)
   Genes: MGST1 or GSTO2 or GSTP1 or MGST2 or GSTZ1 or GSTT2B or GSTM1 or GSTM5 or GSTM3 or MGST3 or GSTO1 or HPGDS or GSTM4 or GSTA4 or GSTA3 or GSTA5 or GSTK1 or GSTM2 or GSTA1 or GSTA2
   Evidence: PMID 9380738, 12119004, 12119004, 12119004, 9380738, 12119004, 9380738, 9380738
   MetaNetX MNXR103550

22. glutathione transferase (2-hydroxyestrone-1-S-glutathione), EC 2.5.1.18
   2-hydroxyestrone-1-S-glutathione ⇌ estrone-2,3-quinone + GSH  (cytosol)
   Genes: MGST1 or GSTO2 or GSTP1 or MGST2 or GSTZ1 or GSTT2B or GSTM1 or GSTM5 or GSTM3 or MGST3 or GSTO1 or HPGDS or GSTM4 or GSTA4 or GSTA3 or GSTA5 or GSTK1 or GSTM2 or GSTA1 or GSTA2
   Evidence: PMID 9380738, 12119004, 12119004, 12119004, 12119004, 9380738, 9380738, 9380738
   MetaNetX MNXR103548

23. glutathione transferase (2-hydroxyestrone-4-S-glutathione), EC 2.5.1.18
   2-hydroxyestrone-4-S-glutathione ⇌ estrone-2,3-quinone + GSH  (cytosol)
   Genes: MGST1 or GSTO2 or GSTP1 or MGST2 or GSTZ1 or GSTT2B or GSTM1 or GSTM5 or GSTM3 or MGST3 or GSTO1 or HPGDS or GSTM4 or GSTA4 or GSTA3 or GSTA5 or GSTK1 or GSTM2 or GSTA1 or GSTA2
   Evidence: PMID 9380738
   MetaNetX MNXR103651

24. glutathione transferase (17beta-estradiol-3,4-quinone), EC 2.5.1.18
   17beta-estradiol-3,4-quinone + GSH ⇌ 4-hydroxy-17beta-estradiol-2-S-glutathione  (cytosol)
   Genes: MGST1 or GSTO2 or GSTP1 or MGST2 or GSTZ1 or GSTT2B or GSTM1 or GSTM5 or GSTM3 or MGST3 or GSTO1 or HPGDS or GSTM4 or GSTA4 or GSTA3 or GSTA5 or GSTK1 or GSTM2 or GSTA1 or GSTA2
   Evidence: PMID 12119004, 9380738, 9380738, 12119004, 9380738, 12119004, 9380738, 12119004
   MetaNetX MNXR103549

25. glutathione transferase (17beta-estradiol-2,3-quinone), EC 2.5.1.18
   17beta-estradiol-2,3-quinone + GSH ⇌ 2-hydroxy-17beta-estradiol-4-S-glutathione  (cytosol)
   Genes: MGST1 or GSTO2 or GSTP1 or MGST2 or GSTZ1 or GSTT2B or GSTM1 or GSTM5 or GSTM3 or MGST3 or GSTO1 or HPGDS or GSTM4 or GSTA4 or GSTA3 or GSTA5 or GSTK1 or GSTM2 or GSTA1 or GSTA2
   Evidence: PMID 9705753
   MetaNetX MNXR103529

26. glutathione transferase (17beta-estradiol-2,3-quinone), EC 2.5.1.18
   17beta-estradiol-2,3-quinone + GSH ⇌ 2-hydroxy-17beta-estradiol-1-S-glutathione  (cytosol)
   Genes: MGST1 or GSTO2 or GSTP1 or MGST2 or GSTZ1 or GSTT2B or GSTM1 or GSTM5 or GSTM3 or MGST3 or GSTO1 or HPGDS or GSTM4 or GSTA4 or GSTA3 or GSTA5 or GSTK1 or GSTM2 or GSTA1 or GSTA2
   Evidence: PMID 9380738
   MetaNetX MNXR103650

27. unspecific monooxygenase (estrone), EC 1.14.14.1
   estrone + H+ + NADPH + O2 → 16alpha-hydroxyestrone + H2O + NADP+  (cytosol)
   Genes: CYP3A43 or CYP2D6 or CYP3A5 or CYP2E1 or CYP2J2 or CYP19A1 or CYP1B1 or CYP2C9 or CYP2C8 or CYP1A1 or CYP1A2 or CYP4B1 or CYP2U1 or CYP3A4 or CYP3A7 or CYP2C19 or CYP2S1 or CYP4F11 or CYP4F8 or CYP2B6 or CYP2F1 or CYP2A13 or CYP2A7 or CYP2A6
   Evidence: PMID 12038704, 10337002
   KEGG R02356; MetaNetX MNXR103638

28. cytochrome P450 (estrone), EC 1.14.14.55
   estrone + H+ + NADPH + O2 → 2-hydroxyestrone + H2O + NADP+  (cytosol)
   Genes: CYP3A4
   Evidence: PMID 9380738, 1449532, 9380738, 1449532, 9380738, 1449532, 9380738, 1449532
   KEGG R02355; MetaNetX MNXR103523

29. S-adenosyl-L-methionine:2-Hydroxyestrone O-methyltransferase, EC 2.1.1.6
   2-hydroxyestrone + SAM ⇌ 2-methoxyestrone + H+ + SAH  (cytosol)
   Genes: COMT or LRRC51
   Evidence: PMID 11559542, 9380738, 11559542, 9380738, 9380738, 11559542, 11559542, 9380738
   Rhea 53100; KEGG R04762; MetaNetX MNXR188768

30. catechol O-methyltransferase (2-hydroxy-3-methoxyestrone), EC 2.1.1.6
   2-hydroxy-3-methoxyestrone + H+ + SAH ⇌ 2-hydroxyestrone + SAM  (cytosol)
   Genes: COMT or LRRC51
   Evidence: PMID 9380738, 9380738, 11559542, 11559542, 9380738, 9380738, 11559542, 11559542
   MetaNetX MNXR103528

31. peroxidase (2-hydroxyestrone), EC 1.11.1.7, 1.11.1.8, 1.11.2.2
   2-hydroxyestrone + H+ + H2O2 ⇌ estrone-2,3-semiquinone + 2 H2O  (cytosol)
   Genes: MPO or TPO or PRDX6 or EPX or LPO

32. estrone-2,3-semiquinone to estrone-2,3-quinone conversion
   estrone-2,3-semiquinone + O2 → estrone-2,3-quinone + H+ + O2-  (cytosol)
   Evidence: PMID 9380738, 9380738, 9380738
   MetaNetX MNXR103532

33. unspecific monooxygenase (estradiol-17beta), EC 1.14.14.1
   estradiol-17beta + H+ + NADPH + O2 → 2-hydroxyestradiol-17beta + H2O + NADP+  (endoplasmic reticulum)
   Genes: CYP3A43 or CYP2D6 or CYP3A5 or CYP2E1 or CYP19A1 or CYP1B1 or CYP2C9 or CYP2C8 or CYP1A1 or CYP1A2 or CYP4B1 or CYP2U1 or CYP3A4 or CYP3A7 or CYP2C19 or CYP2S1 or CYP4F11 or CYP4Z1 or CYP4F12 or CYP4F8 or CYP2B6 or CYP2F1 or CYP2A13 or CYP2A7 or CYP2A6
   Evidence: PMID 9380738
   KEGG R03090; MetaNetX MNXR146286

34. cytochrome P450 (estradiol-17beta), EC 1.14.14.55
   estradiol-17beta + H+ + NADPH + O2 → 4-hydroxy-17beta-estradiol + H2O + NADP+  (endoplasmic reticulum)
   Genes: CYP3A4
   Evidence: PMID 1449532, 9380738, 9380738, 1449532, 1449532, 9380738, 9380738, 1449532
   MetaNetX MNXR102261

35. cytochrome P450 (estrone), EC 1.14.14.55
   estrone + H+ + NADPH + O2 → 4-hydroxyestrone + H2O + NADP+  (lysosome)
   Genes: CYP3A4
   Evidence: PMID 9380738, 1449532, 9380738, 9380738, 9380738, 1449532, 1449532, 1449532
   MetaNetX MNXR103522

36. peroxidase (4-hydroxyestrone), EC 1.11.1.7, 1.11.1.8, 1.11.2.2
   4-hydroxyestrone + H+ + H2O2 ⇌ estrone-3,4-semiquinone + 2 H2O  (lysosome)
   Genes: MPO or PRDX6 or EPX or LPO

37. cytochrome P450 (estrone), EC 1.14.14.55
   estrone + H+ + NADPH + O2 → 4-hydroxyestrone + H2O + NADP+  (endoplasmic reticulum)
   Genes: CYP3A4
   Evidence: PMID 9380738, 1449532, 9380738, 9380738, 9380738, 1449532, 1449532, 1449532
   MetaNetX MNXR103522

38. peroxidase (4-hydroxyestrone), EC 1.11.1.7, 1.11.1.8, 1.11.2.2
   4-hydroxyestrone + H+ + H2O2 ⇌ estrone-3,4-semiquinone + 2 H2O  (endoplasmic reticulum)
   Genes: MPO or TPO or PRDX6 or EPX or LPO

39. unspecific monooxygenase (estrone), EC 1.14.14.1
   estrone + H+ + NADPH + O2 → 16alpha-hydroxyestrone + H2O + NADP+  (endoplasmic reticulum)
   Genes: CYP3A43 or CYP2D6 or CYP3A5 or CYP2C18 or CYP2E1 or CYP2J2 or CYP19A1 or CYP1B1 or CYP2C9 or CYP2C8 or CYP1A1 or CYP1A2 or CYP4B1 or CYP3A4 or CYP3A7 or CYP2C19 or CYP2S1 or CYP4F11 or CYP4Z1 or CYP2B6 or CYP2F1 or CYP2A13 or CYP2A7 or CYP2A6
   Evidence: PMID 12038704, 10337002
   KEGG R02356; MetaNetX MNXR103638

40. cytochrome P450 (estrone), EC 1.14.14.55
   estrone + H+ + NADPH + O2 → 2-hydroxyestrone + H2O + NADP+  (lysosome)
   Genes: CYP3A4
   Evidence: PMID 9380738, 1449532, 9380738, 1449532, 9380738, 1449532, 9380738, 1449532
   KEGG R02355; MetaNetX MNXR103523

41. peroxidase (2-hydroxyestrone), EC 1.11.1.7, 1.11.1.8, 1.11.2.2
   2-hydroxyestrone + H+ + H2O2 ⇌ estrone-2,3-semiquinone + 2 H2O  (lysosome)
   Genes: MPO or TPO or PRDX6 or EPX or LPO

42. cytochrome P450 (estrone), EC 1.14.14.55
   estrone + H+ + NADPH + O2 → 2-hydroxyestrone + H2O + NADP+  (endoplasmic reticulum)
   Genes: CYP3A4
   Evidence: PMID 9380738, 1449532, 9380738, 1449532, 9380738, 1449532, 9380738, 1449532
   KEGG R02355; MetaNetX MNXR103523

43. S-adenosyl-L-methionine:2-Hydroxyestrone O-methyltransferase, EC 2.1.1.6
   2-hydroxyestrone + SAM ⇌ 2-methoxyestrone + H+ + SAH  (endoplasmic reticulum)
   Genes: COMT or LRRC51
   Evidence: PMID 11559542, 9380738, 11559542, 9380738, 9380738, 11559542, 11559542, 9380738
   Rhea 53100; KEGG R04762; MetaNetX MNXR188768

44. peroxidase (2-hydroxyestrone), EC 1.11.1.7, 1.11.1.8, 1.11.2.2
   2-hydroxyestrone + H+ + H2O2 ⇌ estrone-2,3-semiquinone + 2 H2O  (endoplasmic reticulum)
   Genes: MPO or TPO or PRDX6 or EPX or LPO

45. glutathione transferase (2-hydroxyestrone-1-S-glutathione), EC 2.5.1.18
   2-hydroxyestrone-1-S-glutathione ⇌ estrone-2,3-quinone + GSH  (mitochondria)
   Genes: MGST1 or GSTO2 or GSTP1 or MGST2 or GSTZ1 or GSTT2B or GSTM1 or GSTM5 or GSTM3 or MGST3 or GSTO1 or HPGDS or GSTM4 or GSTA4 or GSTA3 or GSTA5 or GSTK1 or GSTM2 or GSTA1 or GSTA2
   Evidence: PMID 9380738, 12119004, 12119004, 12119004, 12119004, 9380738, 9380738, 9380738
   MetaNetX MNXR103548

46. glutathione transferase (2-hydroxyestrone-4-S-glutathione), EC 2.5.1.18
   2-hydroxyestrone-4-S-glutathione ⇌ estrone-2,3-quinone + GSH  (mitochondria)
   Genes: MGST1 or GSTO2 or GSTP1 or MGST2 or GSTZ1 or GSTT2B or GSTM1 or GSTM5 or GSTM3 or MGST3 or GSTO1 or HPGDS or GSTM4 or GSTA4 or GSTA3 or GSTA5 or GSTK1 or GSTM2 or GSTA1 or GSTA2
   Evidence: PMID 9380738
   MetaNetX MNXR103651

47. glutathione transferase (4-hydroxyestrone-2-S-glutathione), EC 2.5.1.18
   4-hydroxyestrone-2-S-glutathione ⇌ estrone-3,4-quinone + GSH  (mitochondria)
   Genes: MGST1 or GSTO2 or GSTP1 or MGST2 or GSTZ1 or GSTT2B or GSTM1 or GSTM5 or GSTM3 or MGST3 or GSTO1 or HPGDS or GSTM4 or GSTA4 or GSTA3 or GSTA5 or GSTK1 or GSTM2 or GSTA1 or GSTA2
   Evidence: PMID 9380738, 12119004, 12119004, 12119004, 9380738, 12119004, 9380738, 9380738
   MetaNetX MNXR103550

48. glutathione transferase (17beta-estradiol-3,4-quinone), EC 2.5.1.18
   17beta-estradiol-3,4-quinone + GSH ⇌ 4-hydroxy-17beta-estradiol-2-S-glutathione  (mitochondria)
   Genes: MGST1 or GSTO2 or GSTP1 or MGST2 or GSTZ1 or GSTT2B or GSTM1 or GSTM5 or GSTM3 or MGST3 or GSTO1 or HPGDS or GSTM4 or GSTA4 or GSTA3 or GSTA5 or GSTK1 or GSTM2 or GSTA1 or GSTA2
   Evidence: PMID 12119004, 9380738, 9380738, 12119004, 9380738, 12119004, 9380738, 12119004
   MetaNetX MNXR103549

49. glutathione transferase (17beta-estradiol-2,3-quinone), EC 2.5.1.18
   17beta-estradiol-2,3-quinone + GSH ⇌ 2-hydroxy-17beta-estradiol-4-S-glutathione  (mitochondria)
   Genes: MGST1 or GSTO2 or GSTP1 or MGST2 or GSTZ1 or GSTT2B or GSTM1 or GSTM5 or GSTM3 or MGST3 or GSTO1 or HPGDS or GSTM4 or GSTA4 or GSTA3 or GSTA5 or GSTK1 or GSTM2 or GSTA1 or GSTA2
   Evidence: PMID 9705753
   MetaNetX MNXR103529

50. glutathione transferase (17beta-estradiol-2,3-quinone), EC 2.5.1.18
   17beta-estradiol-2,3-quinone + GSH ⇌ 2-hydroxy-17beta-estradiol-1-S-glutathione  (mitochondria)
   Genes: MGST1 or GSTO2 or GSTP1 or MGST2 or GSTZ1 or GSTT2B or GSTM1 or GSTM5 or GSTM3 or MGST3 or GSTO1 or HPGDS or GSTM4 or GSTA4 or GSTA3 or GSTA5 or GSTK1 or GSTM2 or GSTA1 or GSTA2
   Evidence: PMID 9380738
   MetaNetX MNXR103650

51. glutathione transferase (2-hydroxyestrone-1-S-glutathione), EC 2.5.1.18
   2-hydroxyestrone-1-S-glutathione ⇌ estrone-2,3-quinone + GSH  (endoplasmic reticulum)
   Genes: MGST1 or GSTO2 or GSTP1 or MGST2 or GSTZ1 or GSTT2B or GSTM1 or GSTM5 or GSTM3 or MGST3 or GSTO1 or HPGDS or GSTM4 or GSTA4 or GSTA3 or GSTA5 or GSTK1 or GSTM2 or GSTA1 or GSTA2
   Evidence: PMID 9380738, 12119004, 12119004, 12119004, 12119004, 9380738, 9380738, 9380738
   MetaNetX MNXR103548

52. glutathione transferase (2-hydroxyestrone-4-S-glutathione), EC 2.5.1.18
   2-hydroxyestrone-4-S-glutathione ⇌ estrone-2,3-quinone + GSH  (endoplasmic reticulum)
   Genes: MGST1 or GSTO2 or GSTP1 or MGST2 or GSTZ1 or GSTT2B or GSTM1 or GSTM5 or GSTM3 or MGST3 or GSTO1 or HPGDS or GSTM4 or GSTA4 or GSTA3 or GSTA5 or GSTK1 or GSTM2 or GSTA1 or GSTA2
   Evidence: PMID 9380738
   MetaNetX MNXR103651

53. glutathione transferase (4-hydroxyestrone-2-S-glutathione), EC 2.5.1.18
   4-hydroxyestrone-2-S-glutathione ⇌ estrone-3,4-quinone + GSH  (endoplasmic reticulum)
   Genes: MGST1 or GSTO2 or GSTP1 or MGST2 or GSTZ1 or GSTT2B or GSTM1 or GSTM5 or GSTM3 or MGST3 or GSTO1 or HPGDS or GSTM4 or GSTA4 or GSTA3 or GSTA5 or GSTK1 or GSTM2 or GSTA1 or GSTA2
   Evidence: PMID 9380738, 12119004, 12119004, 12119004, 9380738, 12119004, 9380738, 9380738
   MetaNetX MNXR103550

54. glutathione transferase (17beta-estradiol-3,4-quinone), EC 2.5.1.18
   17beta-estradiol-3,4-quinone + GSH ⇌ 4-hydroxy-17beta-estradiol-2-S-glutathione  (endoplasmic reticulum)
   Genes: MGST1 or GSTO2 or GSTP1 or MGST2 or GSTZ1 or GSTT2B or GSTM1 or GSTM5 or GSTM3 or MGST3 or GSTO1 or HPGDS or GSTM4 or GSTA4 or GSTA3 or GSTA5 or GSTK1 or GSTM2 or GSTA1 or GSTA2
   Evidence: PMID 12119004, 9380738, 9380738, 12119004, 9380738, 12119004, 9380738, 12119004
   MetaNetX MNXR103549

55. glutathione transferase (17beta-estradiol-2,3-quinone), EC 2.5.1.18
   17beta-estradiol-2,3-quinone + GSH ⇌ 2-hydroxy-17beta-estradiol-4-S-glutathione  (endoplasmic reticulum)
   Genes: MGST1 or GSTO2 or GSTP1 or MGST2 or GSTZ1 or GSTT2B or GSTM1 or GSTM5 or GSTM3 or MGST3 or GSTO1 or HPGDS or GSTM4 or GSTA4 or GSTA3 or GSTA5 or GSTK1 or GSTM2 or GSTA1 or GSTA2
   Evidence: PMID 9705753
   MetaNetX MNXR103529

56. glutathione transferase (17beta-estradiol-2,3-quinone), EC 2.5.1.18
   17beta-estradiol-2,3-quinone + GSH ⇌ 2-hydroxy-17beta-estradiol-1-S-glutathione  (endoplasmic reticulum)
   Genes: MGST1 or GSTO2 or GSTP1 or MGST2 or GSTZ1 or GSTT2B or GSTM1 or GSTM5 or GSTM3 or MGST3 or GSTO1 or HPGDS or GSTM4 or GSTA4 or GSTA3 or GSTA5 or GSTK1 or GSTM2 or GSTA1 or GSTA2
   Evidence: PMID 9380738
   MetaNetX MNXR103650

57. glutathione transferase (2-hydroxyestrone-1-S-glutathione), EC 2.5.1.18
   2-hydroxyestrone-1-S-glutathione ⇌ estrone-2,3-quinone + GSH  (peroxisome)
   Genes: MGST1 or GSTO2 or GSTP1 or MGST2 or GSTZ1 or GSTT2B or GSTM1 or GSTM5 or GSTM3 or MGST3 or GSTO1 or HPGDS or GSTM4 or GSTA4 or GSTA3 or GSTA5 or GSTK1 or GSTM2 or GSTA1 or GSTA2
   Evidence: PMID 9380738, 12119004, 12119004, 12119004, 12119004, 9380738, 9380738, 9380738
   MetaNetX MNXR103548

58. glutathione transferase (2-hydroxyestrone-4-S-glutathione), EC 2.5.1.18
   2-hydroxyestrone-4-S-glutathione ⇌ estrone-2,3-quinone + GSH  (peroxisome)
   Genes: MGST1 or GSTO2 or GSTP1 or MGST2 or GSTZ1 or GSTT2B or GSTM1 or GSTM5 or GSTM3 or MGST3 or GSTO1 or HPGDS or GSTM4 or GSTA4 or GSTA3 or GSTA5 or GSTK1 or GSTM2 or GSTA1 or GSTA2
   Evidence: PMID 9380738
   MetaNetX MNXR103651

59. glutathione transferase (4-hydroxyestrone-2-S-glutathione), EC 2.5.1.18
   4-hydroxyestrone-2-S-glutathione ⇌ estrone-3,4-quinone + GSH  (peroxisome)
   Genes: MGST1 or GSTO2 or GSTP1 or MGST2 or GSTZ1 or GSTT2B or GSTM1 or GSTM5 or GSTM3 or MGST3 or GSTO1 or HPGDS or GSTM4 or GSTA4 or GSTA3 or GSTA5 or GSTK1 or GSTM2 or GSTA1 or GSTA2
   Evidence: PMID 9380738, 12119004, 12119004, 12119004, 9380738, 12119004, 9380738, 9380738
   MetaNetX MNXR103550

60. glutathione transferase (17beta-estradiol-3,4-quinone), EC 2.5.1.18
   17beta-estradiol-3,4-quinone + GSH ⇌ 4-hydroxy-17beta-estradiol-2-S-glutathione  (peroxisome)
   Genes: MGST1 or GSTO2 or GSTP1 or MGST2 or GSTZ1 or GSTT2B or GSTM1 or GSTM5 or GSTM3 or MGST3 or GSTO1 or HPGDS or GSTM4 or GSTA4 or GSTA3 or GSTA5 or GSTK1 or GSTM2 or GSTA1 or GSTA2
   Evidence: PMID 12119004, 9380738, 9380738, 12119004, 9380738, 12119004, 9380738, 12119004
   MetaNetX MNXR103549

61. glutathione transferase (17beta-estradiol-2,3-quinone), EC 2.5.1.18
   17beta-estradiol-2,3-quinone + GSH ⇌ 2-hydroxy-17beta-estradiol-4-S-glutathione  (peroxisome)
   Genes: MGST1 or GSTO2 or GSTP1 or MGST2 or GSTZ1 or GSTT2B or GSTM1 or GSTM5 or GSTM3 or MGST3 or GSTO1 or HPGDS or GSTM4 or GSTA4 or GSTA3 or GSTA5 or GSTK1 or GSTM2 or GSTA1 or GSTA2
   Evidence: PMID 9705753
   MetaNetX MNXR103529

62. glutathione transferase (17beta-estradiol-2,3-quinone), EC 2.5.1.18
   17beta-estradiol-2,3-quinone + GSH ⇌ 2-hydroxy-17beta-estradiol-1-S-glutathione  (peroxisome)
   Genes: MGST1 or GSTO2 or GSTP1 or MGST2 or GSTZ1 or GSTT2B or GSTM1 or GSTM5 or GSTM3 or MGST3 or GSTO1 or HPGDS or GSTM4 or GSTA4 or GSTA3 or GSTA5 or GSTK1 or GSTM2 or GSTA1 or GSTA2
   Evidence: PMID 9380738
   MetaNetX MNXR103650

63. peroxidase (17beta-estradiol-3,4-semiquinone), EC 1.11.1.7, 1.11.1.8, 1.11.2.2
   17beta-estradiol-3,4-semiquinone + 2 H2O ⇌ 4-hydroxy-17beta-estradiol + H2O2  (lysosome)
   Genes: MPO or PRDX6 or EPX or LPO
   MetaNetX MNXR158472

64. 17beta-estradiol-3,4-semiquinone to 17beta-estradiol-3,4-quinone conversion
   17beta-estradiol-3,4-semiquinone + O2 → 17beta-estradiol-3,4-quinone + O2-  (cytosol)
   Evidence: PMID 9380738, 9380738, 9380738
   MetaNetX MNXR103535

65. peroxidase (17beta-estradiol-2,3-semiquinone), EC 1.11.1.7, 1.11.1.8, 1.11.2.2
   17beta-estradiol-2,3-semiquinone + 2 H2O ⇌ 2-hydroxyestradiol-17beta + H+ + H2O2  (lysosome)
   Genes: MPO or TPO or PRDX6 or EPX or LPO

66. 17beta-estradiol-2,3-semiquinone to 17beta-estradiol-2,3-quinone conversion
   17beta-estradiol-2,3-semiquinone + O2 → 17beta-estradiol-2,3-quinone + H+ + O2-  (cytosol)
   Evidence: PMID 9380738, 9380738, 9380738
   MetaNetX MNXR103534

Genes: CYP19A1, HSD17B6, HSD17B2, HSD17B1, HSD17B7, HSD17B12, HSD17B11, HSD17B8, SULT1E1, SULT1A1, SULT1A3, STS, CYP3A43, CYP2D6, CYP3A5, CYP2C18, CYP2E1, CYP2J2, CYP1B1, CYP2C9, CYP2C8, CYP1A1, CYP1A2, CYP4B1, CYP3A4, CYP3A7, CYP2C19, CYP2S1, CYP4F11, CYP4Z1, CYP4F12, CYP2B6, CYP2F1, CYP2A13, CYP2A7, CYP2A6, CYP2U1, CYP4F8, COMT, LRRC51, MPO, TPO, PRDX6, EPX, LPO, MGST1, GSTO2, GSTP1, MGST2, GSTZ1, GSTT2B, GSTM1, GSTM5, GSTM3, MGST3, GSTO1, HPGDS, GSTM4, GSTA4, GSTA3, GSTA5, GSTK1, GSTM2, GSTA1, GSTA2

Subsystem: Estrogen metabolism